One subsystem of AGORA 1.03 Anaerofustis stercorihominis DSM 17244, a genome-scale metabolic model of Anaerofustis stercorihominis DSM 17244: 5 reactions.

1. Cobinamide adenyltransferase, EC 2.5.1.17
   ATP + Cobinamide + H+ <-> Adenosyl cobinamide + triphosphate(5-)  (cytosol)

2. Adenosyl cobinamide kinase, EC 2.7.1.156
   Adenosyl cobinamide + ATP -> Adenosyl cobinamide phosphate + ADP + H+  (cytosol)

3. Adenosyl cobinamide phosphate guanyltransferase, EC 2.7.7.62
   Adenosyl cobinamide phosphate + GTP + H+ -> Adenosine-GDP-cobinamide + Diphosphate  (cytosol)

4. Adenosylcobalamin 5-phosphate synthase, EC 2.7.8.26
   Adenosine-GDP-cobinamide + N1-(alpha-D-ribosyl)-5,6-dimethylbenzimidazole -> Adenosylcobalamin + GMP + H+  (cytosol)

5. alpha-ribazole 5-phosphate phosphatase, EC 3.1.3.73
   N1-(5-Phospho-alpha-D-ribosyl)-5,6-dimethylbenzimidazole + H2O -> phosphate + N1-(alpha-D-ribosyl)-5,6-dimethylbenzimidazole  (cytosol)

Subsystem: Vitamin B12 metabolism